Pathway: Nucleotide metabolism - Thermotoga sp. Cell2
KEGG pathway thz01232
Organism: Thermotoga sp. Cell2 (Prokaryotes > Bacteria > Thermotogota > Thermotoga)
Genes are placed on KEGG's reference pathway by orthology. The organism may not use every step.
Only part of this genome's gene assignments is listed here.
Class: Pathway map

Guanine ribonucleotide biosynthesis, IMP => GDP,GTP (module M00050, partly present)
Step 1: IMP => Xanthosine 5'-phosphate. IMP + NAD+ + H2O <=> Xanthosine 5'-phosphate + NADH + H+ (R01130, EC 1.1.1.205). Catalysed by IMP dehydrogenase: CELL2_07480.
Step 2: Xanthosine 5'-phosphate => GMP. ATP + Xanthosine 5'-phosphate + Ammonia <=> AMP + Diphosphate + GMP (R01230, EC 6.3.5.2). Catalysed by GMP synthase (glutamine-hydrolysing): guaA (CELL2_05105). Alternatively: ATP + Xanthosine 5'-phosphate + L-Glutamine + H2O <=> AMP + Diphosphate + GMP + L-Glutamate (R01231, EC 6.3.5.2). Catalysed by GMP synthase (glutamine-hydrolysing): guaA.
Step 3: GMP <=> GDP. ATP + GMP <=> ADP + GDP (R00332, EC 2.7.4.8). Catalysed by guanylate kinase: gmk (CELL2_05810).
Step 4: GDP <=> GTP. Reaction R00330.

Adenine ribonucleotide biosynthesis, IMP => ADP,ATP (module M00049, partly present)
Step 1: IMP => N6-(1,2-Dicarboxyethyl)-AMP. GTP + IMP + L-Aspartate <=> GDP + Orthophosphate + N6-(1,2-Dicarboxyethyl)-AMP (R01135, EC 6.3.4.4). Catalysed by adenylosuccinate synthase: CELL2_08575.
Step 2: N6-(1,2-Dicarboxyethyl)-AMP => AMP. N6-(1,2-Dicarboxyethyl)-AMP <=> Fumarate + AMP (R01083, EC 4.3.2.2). Catalysed by adenylosuccinate lyase: CELL2_08580.
Step 3: AMP <=> ADP. ATP + AMP <=> 2 ADP (R00127, EC 2.7.4.3). Catalysed by adenylate kinase: adk (CELL2_06835).
Step 4: ADP <=> ATP. Reaction R00331.

Pyrimidine ribonucleotide biosynthesis, UMP => UDP/UTP,CDP/CTP (module M00052, partly present)
Step 1: UMP <=> UDP. ATP + UMP <=> ADP + UDP (R00158, EC 2.7.4.22). Catalysed by uridylate kinase: pyrH (CELL2_06255).
Step 2: UDP <=> UTP. Reaction R00156.
Step 3: UTP => CTP. ATP + UTP + Ammonia <=> ADP + Orthophosphate + CTP (R00571, EC 6.3.4.2). Catalysed by CTP synthase: pyrG (CELL2_00655). Alternatively: ATP + UTP + L-Glutamine + H2O <=> ADP + Orthophosphate + CTP + L-Glutamate (R00573, EC 6.3.4.2). Catalysed by CTP synthase: pyrG.
Step 4: CTP <=> CDP. Reaction R00570.

Guanine ribonucleotide degradation, GMP => Urate (module M00959, partly present)
Step 1: GMP => Guanosine. GMP + H2O <=> Guanosine + Orthophosphate (R01227, EC 3.1.3.5). Catalysed by 5'/3'-nucleotidase: CELL2_05945; 5'-nucleotidase / UDP-sugar diphosphatase: ushA (CELL2_04770).
Step 2: Guanosine <=> Guanine. Guanosine + Orthophosphate <=> Guanine + alpha-D-Ribose 1-phosphate (R02147, EC 2.4.2.1). Catalysed by purine-nucleoside phosphorylase: CELL2_05500, CELL2_06295.
Step 3: Guanine => Xanthine. Reaction R01676.
Step 4: Xanthine => Urate. Reaction R02103 or R02107.

Further reactions
  ADP => dADP. dADP + Thioredoxin disulfide + H2O <=> Thioredoxin + ADP (R02017, EC 1.17.4.1). Catalysed by ribonucleoside-diphosphate reductase alpha chain: CELL2_04175.
  GDP => dGDP. dGDP + Thioredoxin disulfide + H2O <=> GDP + Thioredoxin (R02019, EC 1.17.4.1). Catalysed by ribonucleoside-diphosphate reductase alpha chain: CELL2_04175.
  CDP => dCDP. dCDP + Thioredoxin disulfide + H2O <=> Thioredoxin + CDP (R02024, EC 1.17.4.1). Catalysed by ribonucleoside-diphosphate reductase alpha chain: CELL2_04175.
  UDP <=> dUDP. dUDP + Thioredoxin disulfide + H2O <=> Thioredoxin + UDP (R02018, EC 1.17.4.1). Catalysed by ribonucleoside-diphosphate reductase alpha chain: CELL2_04175.
  dUMP => dTMP. 5,10-Methylenetetrahydrofolate + dUMP + NADPH + H+ <=> Tetrahydrofolate + dTMP + NADP+ (R06613, EC 2.1.1.148). Catalysed by thymidylate synthase (FAD): thyX (CELL2_02530).
  dTMP => dTDP. ATP + dTMP <=> ADP + dTDP (R02094, EC 2.7.4.9). Catalysed by dTMP kinase: CELL2_08560.
  IMP => Inosine. IMP + H2O <=> Inosine + Orthophosphate (R01126, EC 3.1.3.5). Catalysed by 5'/3'-nucleotidase: CELL2_05945; 5'-nucleotidase / UDP-sugar diphosphatase: ushA.
  AMP => Adenosine. AMP + H2O <=> Adenosine + Orthophosphate (R00183, EC 3.1.3.5). Catalysed by 5'/3'-nucleotidase: CELL2_05945; 5'-nucleotidase / UDP-sugar diphosphatase: ushA.
  Inosine <=> Hypoxanthine. Inosine + Orthophosphate <=> Hypoxanthine + alpha-D-Ribose 1-phosphate (R01863, EC 2.4.2.1). Catalysed by purine-nucleoside phosphorylase: CELL2_05500, CELL2_06295.
  Adenine <=> AMP. AMP + Diphosphate <=> Adenine + 5-Phospho-alpha-D-ribose 1-diphosphate (R00190, EC 2.4.2.7). Catalysed by adenine phosphoribosyltransferase: CELL2_07295.
  Hypoxanthine => IMP. IMP + Diphosphate <=> Hypoxanthine + 5-Phospho-alpha-D-ribose 1-diphosphate (R01132, EC 2.4.2.8). Catalysed by hypoxanthine phosphoribosyltransferase: CELL2_03730.
  dGMP => Deoxyguanosine. dGMP + H2O <=> Deoxyguanosine + Orthophosphate (R01968, EC 3.1.3.5). Catalysed by 5'/3'-nucleotidase: CELL2_05945; 5'-nucleotidase / UDP-sugar diphosphatase: ushA.
  Deoxyguanosine <=> Guanine. Deoxyguanosine + Orthophosphate <=> Guanine + 2-Deoxy-D-ribose 1-phosphate (R01969, EC 2.4.2.1). Catalysed by purine-nucleoside phosphorylase: CELL2_05500, CELL2_06295.
  Guanine => GMP. GMP + Diphosphate <=> Guanine + 5-Phospho-alpha-D-ribose 1-diphosphate (R01229, EC 2.4.2.8). Catalysed by hypoxanthine phosphoribosyltransferase: CELL2_03730.
  dGMP <=> dGDP. ATP + dGMP <=> ADP + dGDP (R02090, EC 2.7.4.8). Catalysed by guanylate kinase: gmk.
  Uracil => UMP. UMP + Diphosphate <=> Uracil + 5-Phospho-alpha-D-ribose 1-diphosphate (R00966, EC 2.4.2.9). Catalysed by uracil phosphoribosyltransferase: upp (CELL2_01085).
  UMP => Uridine. UMP + H2O <=> Uridine + Orthophosphate (R00963, EC 3.1.3.5). Catalysed by 5'/3'-nucleotidase: CELL2_05945; 5'-nucleotidase / UDP-sugar diphosphatase: ushA.
  Uridine => UMP. ATP + Uridine <=> ADP + UMP (R00964, EC 2.7.1.48). Catalysed by uridine kinase: CELL2_00930.
  Uridine => UMP. GTP + Uridine <=> GDP + UMP (R00968, EC 2.7.1.48). Catalysed by uridine kinase: CELL2_00930.
  Uridine <=> Uracil. Uridine + Orthophosphate <=> Uracil + alpha-D-Ribose 1-phosphate (R01876, EC 2.4.2.2). Catalysed by pyrimidine-nucleoside phosphorylase: CELL2_05990.
  CMP => Cytidine. CMP + H2O <=> Cytidine + Orthophosphate (R00511, EC 3.1.3.5). Catalysed by 5'/3'-nucleotidase: CELL2_05945; 5'-nucleotidase / UDP-sugar diphosphatase: ushA.
  Cytidine => CMP. ATP + Cytidine <=> ADP + CMP (R00513, EC 2.7.1.48). Catalysed by uridine kinase: CELL2_00930.
  CMP <=> CDP. ATP + CMP <=> ADP + CDP (R00512, EC 2.7.4.25). Catalysed by CMP/dCMP kinase: cmk (CELL2_07025).
  Cytidine => CMP. GTP + Cytidine <=> GDP + CMP (R00517, EC 2.7.1.48). Catalysed by uridine kinase: CELL2_00930.
  Cytidine => Uridine. Cytidine + H2O <=> Uridine + Ammonia (R01878, EC 3.5.4.5). Catalysed by cytidine deaminase: CELL2_00435.
  Cytidine <=> Cytosine. Cytidine + Orthophosphate <=> Cytosine + alpha-D-Ribose 1-phosphate (R02296, EC 2.4.2.2). Catalysed by pyrimidine-nucleoside phosphorylase: CELL2_05990.
  dCMP => dUMP. dCMP + H2O <=> dUMP + Ammonia (R01663, EC 3.5.4.12). Catalysed by dCMP deaminase: CELL2_02725.
  dUMP => dUDP. ATP + dUMP <=> ADP + dUDP (R02098, EC 2.7.4.9). Catalysed by dTMP kinase: CELL2_08560.
  dUMP => Deoxyuridine. dUMP + H2O <=> Deoxyuridine + Orthophosphate (R02102, EC 3.1.3.5). Catalysed by 5'/3'-nucleotidase: CELL2_05945; 5'-nucleotidase / UDP-sugar diphosphatase: ushA.
  Deoxyuridine => dUMP. ATP + Deoxyuridine <=> ADP + dUMP (R02099, EC 2.7.1.21). Catalysed by thymidine kinase: CELL2_02740.
  dCMP => Deoxycytidine. dCMP + H2O <=> Deoxycytidine + Orthophosphate (R01664, EC 3.1.3.5). Catalysed by 5'/3'-nucleotidase: CELL2_05945; 5'-nucleotidase / UDP-sugar diphosphatase: ushA.
  dCMP <=> dCDP. ATP + dCMP <=> ADP + dCDP (R01665, EC 2.7.4.25). Catalysed by CMP/dCMP kinase: cmk.
  Deoxycytidine => Deoxyuridine. Deoxycytidine + H2O <=> Deoxyuridine + Ammonia (R02485, EC 3.5.4.5). Catalysed by cytidine deaminase: CELL2_00435.
  dTMP => Thymidine. dTMP + H2O <=> Thymidine + Orthophosphate (R01569, EC 3.1.3.5). Catalysed by 5'/3'-nucleotidase: CELL2_05945; 5'-nucleotidase / UDP-sugar diphosphatase: ushA.
  Thymidine => dTMP. ATP + Thymidine <=> ADP + dTMP (R01567, EC 2.7.1.21). Catalysed by thymidine kinase: CELL2_02740.
  Thymidine <=> Thymine. Thymidine + Orthophosphate <=> Thymine + 2-Deoxy-D-ribose 1-phosphate (R01570, EC 2.4.2.2). Catalysed by pyrimidine-nucleoside phosphorylase: CELL2_05990.
  Adenosine <=> Adenine. Adenosine + Orthophosphate <=> Adenine + alpha-D-Ribose 1-phosphate (R01561, EC 2.4.2.1). Catalysed by purine-nucleoside phosphorylase: CELL2_05500, CELL2_06295.
  Xanthine => Xanthosine 5'-phosphate. Xanthosine 5'-phosphate + Diphosphate <=> Xanthine + 5-Phospho-alpha-D-ribose 1-diphosphate (R02142, EC 2.4.2.8). Catalysed by hypoxanthine phosphoribosyltransferase: CELL2_03730.
  Xanthosine 5'-phosphate => Xanthosine. Xanthosine 5'-phosphate + H2O <=> Xanthosine + Orthophosphate (R02719, EC 3.1.3.5). Catalysed by 5'/3'-nucleotidase: CELL2_05945; 5'-nucleotidase / UDP-sugar diphosphatase: ushA.
  Xanthosine <=> Xanthine. Xanthosine + Orthophosphate <=> Xanthine + alpha-D-Ribose 1-phosphate (R02297, EC 2.4.2.1). Catalysed by purine-nucleoside phosphorylase: CELL2_05500, CELL2_06295.
  ATP => ADP. ATP + H2O <=> ADP + Orthophosphate (R00086, EC 3.6.1.15). Catalysed by nucleoside-triphosphatase: CELL2_04595.
  ATP => dATP. ATP + Formate <=> dATP + CO2 + H2O (R11634, EC 1.1.98.6). Catalysed by ribonucleoside-triphosphate reductase (formate): CELL2_02830.
  GTP => dGTP. GTP + Formate <=> dGTP + CO2 + H2O (R11633, EC 1.1.98.6). Catalysed by ribonucleoside-triphosphate reductase (formate): CELL2_02830.
  UTP => dUTP. UTP + Formate <=> dUTP + CO2 + H2O (R11635, EC 1.1.98.6). Catalysed by ribonucleoside-triphosphate reductase (formate): CELL2_02830.
  CTP => dCTP. CTP + Formate <=> dCTP + CO2 + H2O (R11636, EC 1.1.98.6). Catalysed by ribonucleoside-triphosphate reductase (formate): CELL2_02830.
  XTP => Xanthosine 5'-phosphate. XTP + H2O <=> Xanthosine 5'-phosphate + Diphosphate (R02720, EC 3.6.1.66). Catalysed by XTP/dITP diphosphohydrolase: CELL2_03970.
  dITP => 2'-Deoxyinosine 5'-phosphate. dITP + H2O <=> 2'-Deoxyinosine 5'-phosphate + Diphosphate (R03531, EC 3.6.1.66). Catalysed by XTP/dITP diphosphohydrolase: CELL2_03970.
  2'-Deoxyinosine 5'-phosphate => Deoxyinosine. 2'-Deoxyinosine 5'-phosphate + H2O <=> Deoxyinosine + Orthophosphate (R12958, EC 3.1.3.5). Catalysed by 5'/3'-nucleotidase: CELL2_05945; 5'-nucleotidase / UDP-sugar diphosphatase: ushA.
  Deoxyinosine <=> Hypoxanthine. Deoxyinosine + Orthophosphate <=> Hypoxanthine + 2-Deoxy-D-ribose 1-phosphate (R02748, EC 2.4.2.1). Catalysed by purine-nucleoside phosphorylase: CELL2_05500, CELL2_06295.
  dAMP <=> dADP. ATP + dAMP <=> ADP + dADP (R01547, EC 2.7.4.3). Catalysed by adenylate kinase: adk.
  dAMP => Deoxyadenosine. dAMP + H2O <=> Deoxyadenosine + Orthophosphate (R02088, EC 3.1.3.5). Catalysed by 5'/3'-nucleotidase: CELL2_05945; 5'-nucleotidase / UDP-sugar diphosphatase: ushA.
  Deoxyadenosine <=> Adenine. Deoxyadenosine + Orthophosphate <=> Adenine + 2-Deoxy-D-ribose 1-phosphate (R02557, EC 2.4.2.1). Catalysed by purine-nucleoside phosphorylase: CELL2_05500, CELL2_06295.
